A KEGG organism pathway
Organism: Alteromonas mediterranea MED64 (Prokaryotes > Bacteria > other Gammaproteobacteria > Alteromonas)
Derived from the reference map by orthology, which does not show that the pathway is active here.

Reaction sequence 1
Step 1: Pantothenate => D-4'-Phosphopantothenate. ATP + Pantothenate <=> ADP + D-4'-Phosphopantothenate (R03018, EC 2.7.1.33). Catalysed by type III pantothenate kinase: I533_16445.
Step 2: D-4'-Phosphopantothenate => (R)-4'-Phosphopantothenoyl-L-cysteine. CTP + D-4'-Phosphopantothenate + L-Cysteine <=> CMP + Diphosphate + (R)-4'-Phosphopantothenoyl-L-cysteine (R04231, EC 6.3.2.5). Catalysed by phosphopantothenoylcysteine decarboxylase / phosphopantothenate---cysteine ligase: I533_00220.
Step 3: (R)-4'-Phosphopantothenoyl-L-cysteine => Pantetheine 4'-phosphate. (R)-4'-Phosphopantothenoyl-L-cysteine <=> Pantetheine 4'-phosphate + CO2 (R03269, EC 4.1.1.36). Catalysed by phosphopantothenoylcysteine decarboxylase / phosphopantothenate---cysteine ligase: I533_00220.
Step 4: Pantetheine 4'-phosphate <=> Dephospho-CoA. ATP + Pantetheine 4'-phosphate <=> Diphosphate + Dephospho-CoA (R03035, EC 2.7.7.3). Catalysed by pantetheine-phosphate adenylyltransferase: coaD (I533_00270).
Step 5: Dephospho-CoA => CoA. ATP + Dephospho-CoA <=> ADP + CoA (R00130, EC 2.7.1.24). Catalysed by dephospho-CoA kinase: coaE (I533_14160).

Reaction sequence 2 (genes listed for only part of it)
Step 1: L-Valine <=> 3-Methyl-2-oxobutanoic acid. L-Valine + 2-Oxoglutarate <=> 3-Methyl-2-oxobutanoic acid + L-Glutamate (R01214, EC 2.6.1.42). Catalysed by branched-chain amino acid aminotransferase: I533_01900.
Step 2: 3-Methyl-2-oxobutanoic acid => 2-Dehydropantoate. 5,10-Methylenetetrahydrofolate + 3-Methyl-2-oxobutanoic acid + H2O <=> Tetrahydrofolate + 2-Dehydropantoate (R01226, EC 2.1.2.11). Catalysed by 3-methyl-2-oxobutanoate hydroxymethyltransferase: panB (I533_17295).
Step 3: 2-Dehydropantoate <=> (R)-Pantoate. (R)-Pantoate + NADP+ <=> 2-Dehydropantoate + NADPH + H+ (R02472, EC 1.1.1.169). Catalysed by 2-dehydropantoate 2-reductase: I533_05975, I533_06610.
Step 4: New starting compound: L-Aspartate => beta-Alanine. Reaction R00489. No gene is listed for this step.
Step 5: (R)-Pantoate + beta-Alanine => Pantothenate. ATP + (R)-Pantoate + beta-Alanine <=> AMP + Diphosphate + Pantothenate (R02473, EC 6.3.2.1). Catalysed by pantoate--beta-alanine ligase: I533_17300.

Further reactions
  3-Aminopropanal => beta-Alanine. 3-Aminopropanal + NAD+ + H2O <=> beta-Alanine + NADH + H+ (R00904, EC 1.2.1.3). Catalysed by aldehyde dehydrogenase (NAD+): I533_02610.
  Pantetheine 4'-phosphate <=> Dephospho-CoA. Dephospho-CoA + H2O <=> Pantetheine 4'-phosphate + AMP (R03036, EC 3.6.1.9). Catalysed by nucleoside triphosphate diphosphatase: I533_03585.
  CoA + Apo-[acyl-carrier protein] => Acyl-carrier protein + Adenosine 3',5'-bisphosphate. CoA + Apo-[acyl-carrier protein] <=> Adenosine 3',5'-bisphosphate + Acyl-carrier protein (R01625, EC 2.7.8.7). Catalysed by holo-[acyl-carrier protein] synthase: acpS (I533_03570).
  Acyl-carrier protein => Pantetheine 4'-phosphate + Apo-[acyl-carrier protein]. Acyl-carrier protein + H2O <=> Pantetheine 4'-phosphate + Apo-[acyl-carrier protein] (R01623, EC 3.1.4.14). Catalysed by acyl carrier protein phosphodiesterase: I533_11855.
  Pyruvate => (S)-2-Acetolactate. (S)-2-Acetolactate + CO2 <=> 2 Pyruvate (R00226, EC 2.2.1.6). Catalysed by acetolactate synthase I/II/III large subunit: I533_02465, I533_17625; acetolactate synthase I/III small subunit: I533_02470.
  (S)-2-Acetolactate => (R)-2,3-Dihydroxy-3-methylbutanoate. (R)-2,3-Dihydroxy-3-methylbutanoate + NADP+ <=> (S)-2-Acetolactate + NADPH + H+ (R04439, EC 1.1.1.86). Catalysed by ketol-acid reductoisomerase: I533_18890.
  (R)-2,3-Dihydroxy-3-methylbutanoate => 3-Methyl-2-oxobutanoic acid. (R)-2,3-Dihydroxy-3-methylbutanoate <=> 3-Methyl-2-oxobutanoic acid + H2O (R04441, EC 4.2.1.9). Catalysed by dihydroxy-acid dehydratase: I533_18870.
  Pantetheine => Pantetheine 4'-phosphate. ATP + Pantetheine <=> ADP + Pantetheine 4'-phosphate (R02971, EC 2.7.1.33). Catalysed by type III pantothenate kinase: I533_16445.
  N-((R)-Pantothenoyl)-L-cysteine => (R)-4'-Phosphopantothenoyl-L-cysteine. ATP + N-((R)-Pantothenoyl)-L-cysteine <=> ADP + (R)-4'-Phosphopantothenoyl-L-cysteine (R04391, EC 2.7.1.33). Catalysed by type III pantothenate kinase: I533_16445.

Name of this pathway: Pantothenate and CoA biosynthesis - Alteromonas mediterranea MED64
KEGG pathway amag00770
Class: Metabolism > Metabolism of cofactors and vitamins

Modules complete in this genome
  Valine/isoleucine biosynthesis, pyruvate => valine / 2-oxobutanoate => isoleucine (M00019)
  Coenzyme A biosynthesis, pantothenate => CoA (M00120)
